KBase model GCF_000007945.1: Citrate cycle (TCA cycle)
Organism: [Haemophilus] ducreyi 35000HP
6 reactions and 4 genes.
The model file names no subsystems; reactions are grouped by the subsystem or pathway that their identifiers have in BiGG, VMH, KEGG or MetaCyc, so a group may be only a fragment of its pathway.

reaction | equation | compartment | EC | gene rule | PMID
(S)-malate:NAD+ oxidoreductase | NAD + L-Malate ⇌ NADH + Oxaloacetate + H+ | cytosol | 1.1.1.299, 1.1.1.37 | HD_RS01050 | -
(S)-malate hydro-lyase (fumarate-forming) | L-Malate ⇌ H2O + Fumarate | cytosol | 4.2.1.2 | HD_RS08150 | -
Succinate:CoA ligase (ADP-forming) | ATP + CoA + Succinate → ADP + Phosphate + Succinyl-CoA | cytosol | 6.2.1.5 | - | -
succinyl-CoA:enzyme N6-(dihydrolipoyl)lysine S-succinyltransferase | Succinyl-CoA + Dihydrolipoamide ⇌ CoA + S-Succinyldihydrolipoamide | cytosol | 2.3.1.61 | HD_RS05455 | -
3-Carboxy-1-hydroxypropyl-ThPP:lipoamde | Lipoamide + 3-Carboxy-1-hydroxypropyl-ThPP ⇌ TPP + S-Succinyldihydrolipoamide | cytosol | 1.2.4.2 | HD_RS05460 | -
2-Oxoglutarate:Thiamin diphosphate 2-oxidoreductase(decarboxylating | 2-Oxoglutarate + TPP + H+ → CO2 + 3-Carboxy-1-hydroxypropyl-ThPP | cytosol | 1.2.4.2 | HD_RS05460 | -